One subsystem of 3D05 (sirno/niche_expansion_data), a genome-scale metabolic model of an organism or community that the file does not name: 135 reactions and 126 genes.
The model file names no subsystems; reactions are grouped by the subsystem or pathway that their identifiers have in BiGG, VMH, KEGG or MetaCyc, so a group may be only a fragment of its pathway.

1. 4-amino-4-deoxychorismate synthase, EC 2.6.1.85
   Chorismate + L-Glutamine → 4-amino-4-deoxychorismate + L-Glutamate  (cytosol)
   Genes: SEED_fig_53246_47_peg_199 or (SEED_fig_53246_47_peg_1180 and SEED_fig_53246_47_peg_199)

2. 4-aminobenzoate synthase, EC 4.1.3.38
   4-amino-4-deoxychorismate → 4-Aminobenzoate + H+ + Pyruvate  (cytosol)
   Genes: SEED_fig_53246_47_peg_844 or SEED_fig_53246_47_peg_845

3. Dihydropteroate synthase, EC 2.5.1.15
   4-Aminobenzoate + 6-hydroxymethyl-dihydropterin pyrophosphate → Dihydropteroate + Diphosphate  (cytosol)
   Genes: SEED_fig_53246_47_peg_3403

4. Dihydrofolate synthase, EC 6.3.2.17
   ATP + Dihydropteroate + L-Glutamate → ADP + 7,8-Dihydrofolate + H+ + Phosphate  (cytosol)
   Genes: SEED_fig_53246_47_peg_525

5. Dihydrofolate reductase, EC 1.5.1.3
   7,8-Dihydrofolate + H+ + NADPH ⇌ NADP+ + 5,6,7,8-Tetrahydrofolate  (cytosol)
   Genes: SEED_fig_53246_47_peg_1531 or SEED_fig_53246_47_peg_3521

6. 1-deoxy-D-xylulose 5-phosphate synthase, EC 2.2.1.7
   Glyceraldehyde 3-phosphate + H+ + Pyruvate → CO2 + 1-deoxy-D-xylulose 5-phosphate  (cytosol)
   Genes: SEED_fig_53246_47_peg_2700

7. 1-deoxy-D-xylulose reductoisomerase, EC 1.1.1.267
   1-deoxy-D-xylulose 5-phosphate + H+ + NADPH → 2-C-methyl-D-erythritol 4-phosphate + NADP+  (cytosol)
   Genes: SEED_fig_53246_47_peg_2284

8. 2-C-methyl-D-erythritol 4-phosphate cytidylyltransferase, EC 2.7.7.60
   2-C-methyl-D-erythritol 4-phosphate + CTP + H+ → 4-(cytidine 5'-diphospho)-2-C-methyl-D-erythritol + Diphosphate  (cytosol)
   Genes: SEED_fig_53246_47_peg_1823

9. 4-(cytidine 5'-diphospho)-2-C-methyl-D-erythritol kinase, EC 2.7.1.148
   4-(cytidine 5'-diphospho)-2-C-methyl-D-erythritol + ATP → 2-phospho-4-(cytidine 5'-diphospho)-2-C-methyl-D-erythritol + ADP + H+  (cytosol)
   Genes: SEED_fig_53246_47_peg_433

10. 2-C-methyl-D-erythritol 2,4-cyclodiphosphate synthase, EC 4.6.1.12
   2-phospho-4-(cytidine 5'-diphospho)-2-C-methyl-D-erythritol → 2-C-methyl-D-erythritol 2,4-cyclodiphosphate + CMP  (cytosol)
   Genes: SEED_fig_53246_47_peg_1822

11. 2C-methyl-D-erythritol 2,4 cyclodiphosphate dehydratase
   2-C-methyl-D-erythritol 2,4-cyclodiphosphate + NADH → 1-hydroxy-2-methyl-2-(E)-butenyl 4-diphosphate + H2O + NAD+  (cytosol)
   Genes: SEED_fig_53246_47_peg_3012

12. 1-hydroxy-2-methyl-2-(E)-butenyl 4-diphosphate reductase (dmpp), EC 1.17.1.2
   H+ + 1-hydroxy-2-methyl-2-(E)-butenyl 4-diphosphate + NADH → Dimethylallyl diphosphate + H2O + NAD+  (cytosol)
   Genes: SEED_fig_53246_47_peg_3480 or SEED_fig_53246_47_peg_3662

13. Dimethylallyltranstransferase, EC 2.5.1.1
   Dimethylallyl diphosphate + Isopentenyl diphosphate → Geranyl diphosphate + Diphosphate  (cytosol)
   Genes: SEED_fig_53246_47_peg_2699

14. Geranyltranstransferase, EC 2.5.1.10
   Geranyl diphosphate + Isopentenyl diphosphate → Farnesyl diphosphate + Diphosphate  (cytosol)
   Genes: SEED_fig_53246_47_peg_2699

15. Heme O synthase, EC 2.5.1.-
   Farnesyl diphosphate + H2O + Protoheme → Heme O + Diphosphate  (cytosol)
   Genes: SEED_fig_53246_47_peg_1236

16. Octaprenyl pyrophosphate synthase, EC 2.5.1.90
   Farnesyl diphosphate + 5 Isopentenyl diphosphate → All-trans-Octaprenyl diphosphate + 5 Diphosphate  (cytosol)
   Genes: SEED_fig_53246_47_peg_3525

17. 1,4-dihydroxy-2-naphthoate octaprenyltransferase, EC 2.5.1.74
   1,4-Dihydroxy-2-naphthoate + H+ + All-trans-Octaprenyl diphosphate → 2-Demethylmenaquinol 8 + CO2 + Diphosphate  (cytosol)
   Genes: SEED_fig_53246_47_peg_1881

18. S-adenosylmethione:2-demthylmenaquinole methyltransferase (menaquinone 8), EC 2.1.1.163
   2-Demethylmenaquinol 8 + S-Adenosyl-L-methionine → S-Adenosyl-L-homocysteine + H+ + Menaquinol 8  (cytosol)
   Genes: SEED_fig_53246_47_peg_1493

19. Hydroxybenzoate octaprenyltransferase, EC 2.5.1.39
   4-Hydroxybenzoate + All-trans-Octaprenyl diphosphate → 3-Octaprenyl-4-hydroxybenzoate + Diphosphate  (cytosol)
   Genes: SEED_fig_53246_47_peg_1895

20. Octaprenyl-hydroxybenzoate decarboxylase, EC 4.1.1.98
   3-Octaprenyl-4-hydroxybenzoate + H+ → 2-Octaprenylphenol + CO2  (cytosol)
   Genes: SEED_fig_53246_47_peg_1565

21. 2-Octaprenylphenol hydroxylase
   2-Octaprenylphenol + 0.5 O2 → 2-Octaprenyl-6-hydroxyphenol  (cytosol)
   Genes: SEED_fig_53246_47_peg_1491

22. Undecaprenyl diphosphate synthase, EC 2.5.1, 2.5.1.31, 2.5.1.
   Farnesyl diphosphate + 8 Isopentenyl diphosphate → 8 Diphosphate + Undecaprenyl diphosphate  (cytosol)
   Genes: SEED_fig_53246_47_peg_2286

23. 1-hydroxy-2-methyl-2-(E)-butenyl 4-diphosphate reductase (ipdp), EC 1.17.1.2
   H+ + 1-hydroxy-2-methyl-2-(E)-butenyl 4-diphosphate + NADH → H2O + Isopentenyl diphosphate + NAD+  (cytosol)
   Genes: SEED_fig_53246_47_peg_3480 or SEED_fig_53246_47_peg_3662

24. 2C-methyl-D-erythritol 2,4 cyclodiphosphate dehydratase
   2-C-methyl-D-erythritol 2,4-cyclodiphosphate + 2 Flavodoxin reduced + H+ → 2 Flavodoxin semi oxidized + 1-hydroxy-2-methyl-2-(E)-butenyl 4-diphosphate + H2O  (cytosol)
   Genes: (SEED_fig_53246_47_peg_1663 and SEED_fig_53246_47_peg_3012) or (SEED_fig_53246_47_peg_3012 and SEED_fig_53246_47_peg_3650)

25. Pyridoxine 5'-phosphate synthase
   1-deoxy-D-xylulose 5-phosphate + NAD+ + O-Phospho-4-hydroxy-L-threonine → CO2 + H+ + 2 H2O + NADH + Pyridoxine 5'-phosphate + Phosphate  (cytosol)
   Genes: SEED_fig_53246_47_peg_3514 or (SEED_fig_53246_47_peg_2147 and SEED_fig_53246_47_peg_3514)

26. Pyridoxine 5'-phosphate oxidase, EC 1.4.3.5
   O2 + Pyridoxine 5'-phosphate → Hydrogen peroxide + Pyridoxal 5'-phosphate  (cytosol)
   Genes: SEED_fig_53246_47_peg_1733 or SEED_fig_53246_47_peg_189

27. D-alanine transaminase
   D-Alanine + Pyridoxal 5'-phosphate → Pyridoxamine 5'-phosphate + Pyruvate  (cytosol)
   Genes: SEED_fig_53246_47_peg_2375 or SEED_fig_53246_47_peg_2711 or (SEED_fig_53246_47_peg_2375 and SEED_fig_53246_47_peg_2711)

28. Pyridoxamine 5'-phosphate oxidase, EC 1.4.3.5
   H2O + O2 + Pyridoxamine 5'-phosphate → Hydrogen peroxide + Ammonium + Pyridoxal 5'-phosphate  (cytosol)
   Genes: SEED_fig_53246_47_peg_1733 or SEED_fig_53246_47_peg_189

29. Alanine transaminase
   L-Alanine + Pyridoxal 5'-phosphate → Pyridoxamine 5'-phosphate + Pyruvate  (cytosol)
   Genes: SEED_fig_53246_47_peg_2375 or SEED_fig_53246_47_peg_2711 or (SEED_fig_53246_47_peg_2375 and SEED_fig_53246_47_peg_2711)

30. Thiazole phosphate synthesis
   ATP + L-Cysteine + 1-deoxy-D-xylulose 5-phosphate + L-Tyrosine → 4-Methyl-5-(2-phosphoethyl)-thiazole + L-Alanine + AMP + CO2 + H+ + H2O + Diphosphate + 4-Hydroxy-benzyl alcohol  (cytosol)
   Genes: SEED_fig_53246_47_peg_1953 or SEED_fig_53246_47_peg_2704 or SEED_fig_53246_47_peg_2730 or SEED_fig_53246_47_peg_588 or (SEED_fig_53246_47_peg_1863 and SEED_fig_53246_47_peg_2730 and SEED_fig_53246_47_peg_2732) or (SEED_fig_53246_47_peg_1863 and SEED_fig_53246_47_peg_2730 and SEED_fig_53246_47_peg_335) or (SEED_fig_53246_47_peg_1863 and SEED_fig_53246_47_peg_335 and SEED_fig_53246_47_peg_588) or (SEED_fig_53246_47_peg_2730 and SEED_fig_53246_47_peg_335 and SEED_fig_53246_47_peg_588) or (SEED_fig_53246_47_peg_1863 and SEED_fig_53246_47_peg_2730 and SEED_fig_53246_47_peg_335 and SEED_fig_53246_47_peg_588)

31. Thiamine-phosphate diphosphorylase, EC 2.5.1.3
   2-Methyl-4-amino-5-hydroxymethylpyrimidine diphosphate + 4-Methyl-5-(2-phosphoethyl)-thiazole + H+ → Diphosphate + Thiamin monophosphate  (cytosol)
   Genes: SEED_fig_53246_47_peg_2731

32. Thiamine-phosphate kinase, EC 2.7.4.16
   ATP + Thiamin monophosphate → ADP + Thiamine diphosphate  (cytosol)
   Genes: SEED_fig_53246_47_peg_1863 or SEED_fig_53246_47_peg_2704

33. Thiazole phosphate synthesis
   ATP + Dehydroglycine + 1-deoxy-D-xylulose 5-phosphate + H+ + IscS with bound sulfur + NADPH → 4-Methyl-5-(2-phosphoethyl)-thiazole + AMP + CO2 + 2 H2O + IscS sulfur acceptor protein + NADP+ + Diphosphate  (cytosol)
   Genes: SEED_fig_53246_47_peg_2732 or (SEED_fig_53246_47_peg_1154 and SEED_fig_53246_47_peg_2732) or (SEED_fig_53246_47_peg_1863 and SEED_fig_53246_47_peg_335) or (SEED_fig_53246_47_peg_335 and SEED_fig_53246_47_peg_588) or (SEED_fig_53246_47_peg_1863 and SEED_fig_53246_47_peg_335 and SEED_fig_53246_47_peg_588)

34. ISC Cysteine desulfuration
   L-Cysteine + IscS sulfur acceptor protein → L-Alanine + IscS with bound sulfur  (cytosol)
   Genes: SEED_fig_53246_47_peg_1154 or SEED_fig_53246_47_peg_335

35. ISC [2Fe-2S] regeneration
   [2Fe-1S] desulfurated iron-sulfur cluster + IscS with bound sulfur + IscU scaffold protein → 4 H+ + IscS sulfur acceptor protein + IscU with bound [2Fe-2S] cluster  (cytosol)
   Genes: SEED_fig_53246_47_peg_1154 or (SEED_fig_53246_47_peg_334 and SEED_fig_53246_47_peg_335)

36. ISC [2Fe-2S] Synthesis II
   FADH2 + 2 Fe2+ + 2 IscS with bound sulfur + IscU with bound [2Fe-2S] cluster → FAD + 6 H+ + 2 IscS sulfur acceptor protein + IscU with two bound [2Fe-2S] clusters  (cytosol)
   Genes: SEED_fig_53246_47_peg_1154 or (SEED_fig_53246_47_peg_1555 and SEED_fig_53246_47_peg_334 and SEED_fig_53246_47_peg_335)

37. ISC [4Fe-4S] Reduction
   FADH2 + 2 H+ + IscU with two bound [2Fe-2S] clusters → FAD + IscU with bound [4Fe-4S] cluster  (cytosol)
   Genes: SEED_fig_53246_47_peg_1154 or SEED_fig_53246_47_peg_334

38. ISC [4Fe-4S] Transfer
   4 H+ + IscU with bound [4Fe-4S] cluster → [4Fe-4S] iron-sulfur cluster + IscU scaffold protein  (cytosol)
   Genes: SEED_fig_53246_47_peg_1154 or (SEED_fig_53246_47_peg_333 and SEED_fig_53246_47_peg_334)

39. Lipoate synthase
   [4Fe-4S] iron-sulfur cluster + 2 S-Adenosyl-L-methionine + H+ + NAD+ + Octanoate (protein bound) → [2Fe-2S] iron-sulfur cluster + 2 5'-Deoxyadenosine + 2 Fe2+ + Lipoate (protein bound) + 2 L-Methionine + NADH  (cytosol)
   Genes: SEED_fig_53246_47_peg_464

40. Biotin synthase
   [2Fe-2S] iron-sulfur cluster + S-Adenosyl-L-methionine + Dethiobiotin → [2Fe-1S] desulfurated iron-sulfur cluster + Biotin + 5'-Deoxyadenosine + H+ + L-Methionine  (cytosol)
   Genes: SEED_fig_53246_47_peg_612

41. SUF [2Fe-2S] regeneration
   [2Fe-1S] desulfurated iron-sulfur cluster + ATP + H2O + SufBCD scaffold complex + SufSE with bound sulfur → ADP + 5 H+ + Phosphate + SufBCD with bound [2Fe-2S] cluster + SufSE sulfur acceptor complex  (cytosol)
   Genes: SEED_fig_53246_47_peg_589 or (SEED_fig_53246_47_peg_589 and SEED_fig_53246_47_peg_590)

42. SUF [2Fe-2S] Transfer
   4 H+ + SufBCD with bound [2Fe-2S] cluster → [2Fe-2S] iron-sulfur cluster + SufBCD scaffold complex  (cytosol)

43. SUF Cysteine desulfuration
   L-Cysteine + SufSE sulfur acceptor complex → L-Alanine + SufSE with bound sulfur  (cytosol)
   Genes: SEED_fig_53246_47_peg_589 or (SEED_fig_53246_47_peg_589 and SEED_fig_53246_47_peg_590)

44. Biotin synthase, EC 2.8.1.6
   Dethiobiotin + 2 Sulfur ⇌ Biotin + Hydrogen sulfide  (cytosol)

45. 5'-deoxyadenosine nuclosidase
   5'-Deoxyadenosine + H2O → 5'-deoxyribose + Adenine  (cytosol)
   Genes: SEED_fig_53246_47_peg_2163

46. Ferrochelatase, EC 4.99.1.1
   Fe2+ + Protoporphyrin → 2 H+ + Protoheme  (cytosol)
   Genes: SEED_fig_53246_47_peg_3100

47. Sirohydrochlorin ferrochelatase, EC 4.99.1.4
   Fe2+ + Sirohydrochlorin → 3 H+ + Siroheme  (cytosol)
   Genes: SEED_fig_53246_47_peg_1341

48. ISC [2Fe-2S] Transfer
   4 H+ + IscU with bound [2Fe-2S] cluster → [2Fe-2S] iron-sulfur cluster + IscU scaffold protein  (cytosol)
   Genes: SEED_fig_53246_47_peg_1154 or (SEED_fig_53246_47_peg_333 and SEED_fig_53246_47_peg_334)

49. Gamma-glutamylcysteine synthetase, EC 6.3.2.2
   ATP + L-Cysteine + L-Glutamate → ADP + Gamma-L-Glutamyl-L-cysteine + H+ + Phosphate  (cytosol)
   Genes: SEED_fig_53246_47_peg_506

50. Glutathione synthetase, EC 6.3.2.3
   ATP + Gamma-L-Glutamyl-L-cysteine + Glycine → ADP + Reduced glutathione + H+ + Phosphate  (cytosol)
   Genes: SEED_fig_53246_47_peg_3785

51. Formaldehyde glutathione ligase (spontaneous), EC 4.4.1.22
   Formaldehyde + Reduced glutathione ⇌ Hydroxymethylglutathione  (cytosol)
   Genes: none (spontaneous)

52. Formaldehyde dehydrogenase, EC 1.1.1, 1.1.1.284
   Hydroxymethylglutathione + NAD+ ⇌ S-Formylglutathione + H+ + NADH  (cytosol)
   Genes: SEED_fig_53246_47_peg_716

53. S-Formylglutathione hydralase, EC 3.1.2.12
   S-Formylglutathione + H2O → Formate + Reduced glutathione + H+  (cytosol)
   Genes: SEED_fig_53246_47_peg_717

54. Glutathione oxidoreductase, EC 1.8.1.7
   Oxidized glutathione + H+ + NADPH ⇌ 2 Reduced glutathione + NADP+  (cytosol)
   Genes: SEED_fig_53246_47_peg_61

55. Glutamyl-tRNA synthetase, EC 6.1.1.24
   ATP + L-Glutamate + TRNA (Glu) → AMP + L-Glutamyl-tRNA(Glu) + Diphosphate  (cytosol)
   Genes: SEED_fig_53246_47_peg_1758 or SEED_fig_53246_47_peg_1789

56. Glutamyl-tRNA reductase, EC 1.2.1.70
   L-Glutamyl-tRNA(Glu) + H+ + NADPH → L-Glutamate 1-semialdehyde + NADP+ + TRNA (Glu)  (cytosol)
   Genes: SEED_fig_53246_47_peg_431

57. Glutamate-1-semialdehyde aminotransferase, EC 5.4.3.8
   L-Glutamate 1-semialdehyde ⇌ 5-Amino-4-oxopentanoate  (cytosol)
   Genes: SEED_fig_53246_47_peg_1711

58. Porphobilinogen synthase, EC 4.2.1.24
   2 5-Amino-4-oxopentanoate → H+ + 2 H2O + Porphobilinogen  (cytosol)
   Genes: SEED_fig_53246_47_peg_1484

59. Hydroxymethylbilane synthase, EC 4.3.1.8
   H2O + 4 Porphobilinogen → Hydroxymethylbilane + 4 Ammonium  (cytosol)
   Genes: SEED_fig_53246_47_peg_1558

60. Uroporphyrinogen-III synthase, EC 4.2.1.75
   Hydroxymethylbilane → H2O + Uroporphyrinogen III  (cytosol)

61. Uroporphyrinogen methyltransferase, EC 2.1.1.107
   2 S-Adenosyl-L-methionine + Uroporphyrinogen III → 2 S-Adenosyl-L-homocysteine + Dihydrosirohydrochlorin + H+  (cytosol)
   Genes: SEED_fig_53246_47_peg_1341 or SEED_fig_53246_47_peg_1559

62. Sirohydrochlorin dehydrogenase (NAD), EC 1.3.1.76
   Dihydrosirohydrochlorin + NAD+ → H+ + NADH + Sirohydrochlorin  (cytosol)
   Genes: SEED_fig_53246_47_peg_1341

63. Uroporphyrinogen decarboxylase (uroporphyrinogen III), EC 4.1.1.37
   4 H+ + Uroporphyrinogen III → 4 CO2 + Coproporphyrinogen III  (cytosol)
   Genes: SEED_fig_53246_47_peg_1200

64. Coproporphyrinogen oxidase (O2 required), EC 1.3.3.3
   Coproporphyrinogen III + 2 H+ + O2 → 2 CO2 + 2 H2O + Protoporphyrinogen IX  (cytosol)
   Genes: SEED_fig_53246_47_peg_2815

65. Protoporphyrinogen oxidase (aerobic), EC 1.3.3.4
   1.5 O2 + Protoporphyrinogen IX → 3 H2O + Protoporphyrin  (cytosol)
   Genes: SEED_fig_53246_47_peg_1709 or SEED_fig_53246_47_peg_1931

66. Oxygen Independent coproporphyrinogen-III oxidase, EC 1.3.99.22
   2 S-Adenosyl-L-methionine + Coproporphyrinogen III → 2 CO2 + 2 5'-Deoxyadenosine + 2 L-Methionine + Protoporphyrinogen IX  (cytosol)
   Genes: SEED_fig_53246_47_peg_129 or SEED_fig_53246_47_peg_3774

67. O-Phospho-4-hydroxy-L-threonine:2-oxoglutarate aminotransferase, EC 2.6.1.52
   L-Glutamate + 2-Oxo-3-hydroxy-4-phosphobutanoate ⇌ 2-Oxoglutarate + O-Phospho-4-hydroxy-L-threonine  (cytosol)
   Genes: SEED_fig_53246_47_peg_3665

68. 4-Hydroxy-L-threonine synthase, EC 4.2.3.1
   H2O + O-Phospho-4-hydroxy-L-threonine → 4-Hydroxy-L-threonine + Phosphate  (cytosol)
   Genes: SEED_fig_53246_47_peg_3862

69. 4-Hydroxy-L-threonine kinase, EC 2.7.1
   4-Hydroxy-L-threonine + ATP → ADP + H+ + O-Phospho-4-hydroxy-L-threonine  (cytosol)
   Genes: SEED_fig_53246_47_peg_3861

70. S-adenosylmethione:2-demethylmenaquinone methyltransferase
   2-Demethylmenaquinone 8 + S-Adenosyl-L-methionine → S-Adenosyl-L-homocysteine + H+ + Menaquinone 8  (cytosol)
   Genes: SEED_fig_53246_47_peg_120 or SEED_fig_53246_47_peg_1493

71. L-aspartate oxidase
   L-Aspartate + Menaquinone 8 → H+ + Iminoaspartate + Menaquinol 8  (cytosol)
   Genes: SEED_fig_53246_47_peg_2137

72. Quinolinate synthase, EC 2.5.1.72
   Dihydroxyacetone phosphate + Iminoaspartate → 2 H2O + Phosphate + Quinolinate  (cytosol)
   Genes: SEED_fig_53246_47_peg_3702

73. Nicotinate-nucleotide diphosphorylase (carboxylating), EC 2.4.2.19
   2 H+ + 5-Phospho-alpha-D-ribose 1-diphosphate + Quinolinate → CO2 + Nicotinate D-ribonucleotide + Diphosphate  (cytosol)
   Genes: SEED_fig_53246_47_peg_3541

74. 4-amino-2-methyl-5-phosphomethylpyrimidine synthetase
   5-amino-1-(5-phospho-D-ribosyl)imidazole + H2O → 4-Amino-2-methyl-5-phosphomethylpyrimidine + 2 Formate + 4 H+  (cytosol)
   Genes: SEED_fig_53246_47_peg_2727

75. Phosphomethylpyrimidine kinase, EC 2.7.4.7
   4-Amino-2-methyl-5-phosphomethylpyrimidine + ATP → 2-Methyl-4-amino-5-hydroxymethylpyrimidine diphosphate + ADP  (cytosol)

76. 4-amino-2-methyl-5-phosphomethylpyrimidine synthetase
   5-amino-1-(5-phospho-D-ribosyl)imidazole + H2O + NAD+ → 4-Amino-2-methyl-5-phosphomethylpyrimidine + 2 Formate + 3 H+ + NADH  (cytosol)
   Genes: SEED_fig_53246_47_peg_2727

77. Aspartate 1-decarboxylase, EC 4.1.1.15
   L-Aspartate + H+ → Beta-Alanine + CO2  (cytosol)
   Genes: SEED_fig_53246_47_peg_1877

78. Pantothenate synthase, EC 6.3.2.1
   Beta-Alanine + ATP + (R)-Pantoate → AMP + H+ + (R)-Pantothenate + Diphosphate  (cytosol)
   Genes: SEED_fig_53246_47_peg_1793

79. Pantothenate kinase, EC 2.7.1.33
   ATP + (R)-Pantothenate → D-4'-Phosphopantothenate + ADP + H+  (cytosol)
   Genes: SEED_fig_53246_47_peg_2539

80. Phosphopantothenate-cysteine ligase, EC 6.3.2.5
   D-4'-Phosphopantothenate + CTP + L-Cysteine → N-((R)-4-Phosphopantothenoyl)-L-cysteine + CMP + H+ + Diphosphate  (cytosol)
   Genes: SEED_fig_53246_47_peg_3622

81. Phosphopantothenoylcysteine decarboxylase, EC 4.1.1.36
   N-((R)-4-Phosphopantothenoyl)-L-cysteine + H+ → CO2 + Pantetheine 4'-phosphate  (cytosol)
   Genes: SEED_fig_53246_47_peg_3622

82. Pantetheine-phosphate adenylyltransferase, EC 2.7.7.3
   ATP + H+ + Pantetheine 4'-phosphate → Dephospho-CoA + Diphosphate  (cytosol)
   Genes: SEED_fig_53246_47_peg_1865

83. Dephospho-CoA kinase, EC 2.7.1.24
   ATP + Dephospho-CoA → ADP + CoA + H+  (cytosol)
   Genes: SEED_fig_53246_47_peg_3545

84. L-aspartate oxidase
   L-Aspartate + Ubiquinone-8 → H+ + Iminoaspartate + Ubiquinol-8  (cytosol)
   Genes: SEED_fig_53246_47_peg_2137

85. L-aspartate oxidase, EC 1.5.99
   L-Aspartate + Fumarate → H+ + Iminoaspartate + Succinate  (cytosol)
   Genes: SEED_fig_53246_47_peg_2137

86. L-aspartate oxidase, EC 1.4.3.16
   L-Aspartate + O2 → H+ + Hydrogen peroxide + Iminoaspartate  (cytosol)
   Genes: SEED_fig_53246_47_peg_2137

87. Biotin synthase (ala-L producing)
   L-Cysteine + Dethiobiotin → L-Alanine + Biotin + 2 H+  (cytosol)
   Genes: SEED_fig_53246_47_peg_612

88. Biotin synthase, EC 2.8.1.6
   S-Adenosyl-L-methionine + Dethiobiotin + Sulfur → Biotin + 5'-Deoxyadenosine + H+ + L-Methionine  (cytosol)
   Genes: SEED_fig_53246_47_peg_612

89. Cobinamide adenyltransferase, EC 2.5.1.17
   ATP + Cobinamide + H+ ⇌ Adenosyl cobinamide + Inorganic triphosphate  (cytosol)
   Genes: SEED_fig_53246_47_peg_1676

90. Cob(I)alamin adenosyltransferase, EC 2.5.1.17
   ATP + Cob(I)alamin + H+ ⇌ Adenosylcobalamin + Inorganic triphosphate  (cytosol)
   Genes: SEED_fig_53246_47_peg_1676

91. Cobinamide adenyltransferase
   ATP + Cobinamide + H2O → Adenosyl cobinamide + Phosphate + Diphosphate  (cytosol)
   Genes: SEED_fig_53246_47_peg_1676

92. Cob(I)alamin adenosyltransferase, EC 2.5.1.17
   ATP + Cob(I)alamin + H2O → Adenosylcobalamin + Phosphate + Diphosphate  (cytosol)
   Genes: SEED_fig_53246_47_peg_1676

93. 3,4-Dihydroxy-2-butanone-4-phosphate synthase, EC 4.1.99.12
   D-Ribulose 5-phosphate → 3,4-dihydroxy-2-butanone 4-phosphate + Formate + H+  (cytosol)
   Genes: SEED_fig_53246_47_peg_2707 or SEED_fig_53246_47_peg_938

94. Riboflavin synthase, EC 2.5.1.78
   4-(1-D-Ribitylamino)-5-aminouracil + 3,4-dihydroxy-2-butanone 4-phosphate → 6,7-Dimethyl-8-(1-D-ribityl)lumazine + 2 H2O + Phosphate  (cytosol)
   Genes: SEED_fig_53246_47_peg_2706 or SEED_fig_53246_47_peg_824

95. Riboflavin synthase, EC 2.5.1.9
   2 6,7-Dimethyl-8-(1-D-ribityl)lumazine → 4-(1-D-Ribitylamino)-5-aminouracil + Riboflavin  (cytosol)
   Genes: SEED_fig_53246_47_peg_2706 or SEED_fig_53246_47_peg_2708

96. Flavin reductase, EC 1.5.1.41
   H+ + NADPH + Riboflavin → NADP+ + Reduced riboflavin  (cytosol)
   Genes: SEED_fig_53246_47_peg_1564 or SEED_fig_53246_47_peg_3869 or (SEED_fig_53246_47_peg_3868 and SEED_fig_53246_47_peg_3869)

97. Flavin reductase (NAD), EC 1.5.1.41
   H+ + NADH + Riboflavin → NAD+ + Reduced riboflavin  (cytosol)
   Genes: SEED_fig_53246_47_peg_1564

98. Riboflavin kinase, EC 2.7.1.26
   ATP + Riboflavin → ADP + FMN + H+  (cytosol)
   Genes: SEED_fig_53246_47_peg_3476

99. FMN adenylyltransferase, EC 2.7.7.2
   ATP + FMN + H+ → FAD + Diphosphate  (cytosol)
   Genes: SEED_fig_53246_47_peg_3476

100. FMN reductase, EC 1.5.1.42
   FMN + H+ + NADH → Reduced FMN + NAD+  (cytosol)
   Genes: SEED_fig_53246_47_peg_1564 or SEED_fig_53246_47_peg_3699

101. FMN reductase, EC 1.5.1.39
   FMN + H+ + NADPH → Reduced FMN + NADP+  (cytosol)
   Genes: SEED_fig_53246_47_peg_1564 or SEED_fig_53246_47_peg_3869 or (SEED_fig_53246_47_peg_3868 and SEED_fig_53246_47_peg_3869)

102. Erythrose 4-phosphate dehydrogenase, EC 1.2.1.72
   D-Erythrose 4-phosphate + H2O + NAD+ ⇌ 4-Phospho-D-erythronate + 2 H+ + NADH  (cytosol)
   Genes: SEED_fig_53246_47_peg_1800 or SEED_fig_53246_47_peg_3

103. Erythronate 4-phosphate (4per) dehydrogenase, EC 1.1.1.290
   4-Phospho-D-erythronate + NAD+ ⇌ H+ + NADH + 2-Oxo-3-hydroxy-4-phosphobutanoate  (cytosol)
   Genes: SEED_fig_53246_47_peg_1902

104. FAD reductase, EC 1.5.1.45
   FAD + H+ + NADH → FADH2 + NAD+  (cytosol)
   Genes: SEED_fig_53246_47_peg_1564

105. FAD reductase, EC 1.5.1.45
   FAD + H+ + NADPH → FADH2 + NADP+  (cytosol)
   Genes: SEED_fig_53246_47_peg_3869 or (SEED_fig_53246_47_peg_3868 and SEED_fig_53246_47_peg_3869)

106. Fe(III) reduction
   FADH2 + 2 Fe3+ → FAD + 2 Fe2+ + 2 H+  (cytosol)
   Genes: SEED_fig_53246_47_peg_1564

107. GDP diphosphokinase, EC 2.7.6.5
   ATP + GDP → AMP + H+ + Guanosine 3',5'-bis(diphosphate)  (cytosol)
   Genes: SEED_fig_53246_47_peg_2039 or SEED_fig_53246_47_peg_2472

108. Guanosine-3',5'-bis(diphosphate) 3'-diphosphatase, EC 3.1.7.2
   H2O + Guanosine 3',5'-bis(diphosphate) → GDP + Diphosphate  (cytosol)
   Genes: SEED_fig_53246_47_peg_2039

109. Glutathione hydralase (periplasmic), EC 3.4.19, 3.4.19.13
   Reduced glutathione + H2O → Cys-Gly + L-Glutamate  (periplasm)
   Genes: SEED_fig_53246_47_peg_3413

110. GTP cyclohydrolase I, EC 3.5.4.16
   GTP + H2O → 2-Amino-4-hydroxy-6-(erythro-1,2,3-trihydroxypropyl)dihydropteridine triphosphate + Formate + H+  (cytosol)
   Genes: SEED_fig_53246_47_peg_1530

111. Dihydroneopterin triphosphate pyrophosphatase, EC 3.6.1.67
   2-Amino-4-hydroxy-6-(erythro-1,2,3-trihydroxypropyl)dihydropteridine triphosphate + H2O → Dihydroneopterin monophosphate + H+ + Diphosphate  (cytosol)
   Genes: SEED_fig_53246_47_peg_1386 or SEED_fig_53246_47_peg_1943 or SEED_fig_53246_47_peg_2026 or SEED_fig_53246_47_peg_2467 or SEED_fig_53246_47_peg_888

112. Dihydroneopterin monophosphate dephosphorylase, EC 3.6.1.-
   Dihydroneopterin monophosphate + H2O → Dihydroneopterin + Phosphate  (cytosol)
   Genes: SEED_fig_53246_47_peg_2026 or SEED_fig_53246_47_peg_2467 or SEED_fig_53246_47_peg_888

113. Dihydroneopterin aldolase reversible, EC 4.1.2.25
   Dihydroneopterin ⇌ 6-hydroxymethyl dihydropterin + Glycolaldehyde  (cytosol)
   Genes: SEED_fig_53246_47_peg_1886

114. 6-hydroxymethyl-dihydropterin pyrophosphokinase, EC 2.7.6.3
   6-hydroxymethyl dihydropterin + ATP → 6-hydroxymethyl-dihydropterin pyrophosphate + AMP + H+  (cytosol)
   Genes: SEED_fig_53246_47_peg_1791 or SEED_fig_53246_47_peg_1885

115. GTP cyclohydrolase II (25drapp), EC 3.5.4.25
   GTP + 3 H2O → 2,5-Diamino-6-(ribosylamino)-4-(3H)-pyrimidinone 5'-phosphate + Formate + 2 H+ + Diphosphate  (cytosol)
   Genes: SEED_fig_53246_47_peg_938

116. Diaminohydroxyphosphoribosylaminopryrimidine deaminase (25drapp), EC 3.5.4.26
   2,5-Diamino-6-(ribosylamino)-4-(3H)-pyrimidinone 5'-phosphate + H+ + H2O → 5-Amino-6-(5'-phosphoribosylamino)uracil + Ammonium  (cytosol)
   Genes: SEED_fig_53246_47_peg_2709

117. 5-amino-6-(5-phosphoribosylamino)uracil reductase, EC 1.1.1.193
   5-Amino-6-(5'-phosphoribosylamino)uracil + H+ + NADPH → 5-Amino-6-(5'-phosphoribitylamino)uracil + NADP+  (cytosol)
   Genes: SEED_fig_53246_47_peg_2709

118. Pyrimidine phosphatase, EC 3.1.3.-
   5-Amino-6-(5'-phosphoribitylamino)uracil + H2O → 4-(1-D-Ribitylamino)-5-aminouracil + Phosphate  (cytosol)
   Genes: SEED_fig_53246_47_peg_861

119. GTP diphosphokinase, EC 2.7.6.5
   ATP + GTP → AMP + Guanosine 3'-diphosphate 5'-triphosphate + H+  (cytosol)
   Genes: SEED_fig_53246_47_peg_2472

120. Guanosine 3'-diphosphate 5'-triphosphate 3'-diphosphatase, EC 3.1.7.2
   Guanosine 3'-diphosphate 5'-triphosphate + H2O → GTP + Diphosphate  (cytosol)
   Genes: SEED_fig_53246_47_peg_2039

121. Guanosine-5'-triphosphate,3'-diphosphate diphosphatase, EC 3.6.1.40
   Guanosine 3'-diphosphate 5'-triphosphate + H2O → H+ + Phosphate + Guanosine 3',5'-bis(diphosphate)  (cytosol)
   Genes: SEED_fig_53246_47_peg_1579 or SEED_fig_53246_47_peg_363

122. Hydroxymethylpyrimidine kinase (ATP), EC 2.7.1.49
   4-Amino-5-hydroxymethyl-2-methylpyrimidine + ATP → 4-Amino-2-methyl-5-phosphomethylpyrimidine + ADP + H+  (cytosol)
   Genes: SEED_fig_53246_47_peg_419

123. Lipoyl(octanoyl) transferase
   H+ + Octanoyl-ACP (n-C8:0ACP) → Acyl carrier protein + Octanoate (protein bound)  (cytosol)
   Genes: SEED_fig_53246_47_peg_463

124. 3-methyl-2-oxobutanoate hydroxymethyltransferase, EC 2.1.2.11
   3-Methyl-2-oxobutanoate + H2O + 5,10-Methylenetetrahydrofolate → 2-Dehydropantoate + 5,6,7,8-Tetrahydrofolate  (cytosol)
   Genes: SEED_fig_53246_47_peg_1792

125. 2-dehydropantoate 2-reductase, EC 1.1.1.169
   2-Dehydropantoate + H+ + NADPH → NADP+ + (R)-Pantoate  (cytosol)
   Genes: SEED_fig_53246_47_peg_1862 or SEED_fig_53246_47_peg_3380

126. NAD diphosphatase, EC 3.6.1.9
   H2O + NAD+ → AMP + 2 H+ + NMN  (cytosol)
   Genes: SEED_fig_53246_47_peg_4029 or SEED_fig_53246_47_peg_405

127. Nicotinamide-nucleotide adenylyltransferase, EC 2.7.7.18
   ATP + H+ + NMN → NAD+ + Diphosphate  (cytosol)
   Genes: SEED_fig_53246_47_peg_455

128. NAD kinase, EC 2.7.1.23
   ATP + NAD+ → ADP + H+ + NADP+  (cytosol)
   Genes: SEED_fig_53246_47_peg_4016

129. NAD nucleosidase, EC 3.5.1.-
   H2O + NAD+ → ADPribose + H+ + Nicotinamide  (cytosol)

130. Nicotinamidase, EC 3.5.1.19
   H2O + Nicotinamide → Nicotinate + Ammonium  (cytosol)
   Genes: SEED_fig_53246_47_peg_536

131. NAD synthase (nh3), EC 6.3.1.5
   ATP + Deamino-NAD+ + Ammonium → AMP + H+ + NAD+ + Diphosphate  (cytosol)
   Genes: SEED_fig_53246_47_peg_1532

132. Nmn hydrolysis, EC 3.1.3.5
   H2O + NMN → Phosphate + N Ribosylnicotinamide C11H15N2O5  (extracellular space)
   Genes: SEED_fig_53246_47_peg_3868

133. Naphthoate synthase, EC 4.1.3.36
   O-Succinylbenzoyl-CoA → CoA + 1,4-Dihydroxy-2-naphthoate  (cytosol)
   Genes: SEED_fig_53246_47_peg_387

134. Ribosylnicotinamide kinase, EC 2.7.1.22
   ATP + N Ribosylnicotinamide C11H15N2O5 → ADP + H+ + NMN  (cytosol)

135. Tyrosine lyase, EC 4.1.99.19
   S-Adenosyl-L-methionine + NADPH + L-Tyrosine → P-Cresol + 5'-Deoxyadenosine + Dehydroglycine + H+ + L-Methionine + NADP+  (cytosol)
   Genes: SEED_fig_53246_47_peg_2730

Subsystem: Cofactor and Prosthetic Group Biosynthesis